filtered-Reactions.tbl (DriesClose/Validation-PaRMMoSaHN): seleno-amino acid biosynthesis (plants)
Organism: an organism or community that the file does not name
12 reactions and 7 genes.

reaction | equation | compartment | EC | gene rule | PMID
Cystathionine L-homocysteine-lyase (deaminating) | H2O + Cystathionine => Pyruvate + NH3 + Homocysteine | cytosol | 4.4.1.13, 4.4.1.6, 4.4.1.8 | BCPNCO_00570 or BCPNCO_02185 or BCPNCO_04915 or BCPNCO_14250 | -
L-Cystine L-Cysteine-lyase (deaminating) | H2O + L-Cystine <=> Pyruvate + NH3 + Thiocysteine | cytosol | 4.4.1.1, 4.2.1.15 | BCPNCO_00570 or BCPNCO_02180 or BCPNCO_02185 or BCPNCO_04915 or BCPNCO_14250 | -
O3-Acetyl-L-serine acetate-lyase (adding hydrogen sulfide) | O-Acetyl-L-serine + H2S2O3 <=> H+ + Acetate + S-sulfocysteine | cytosol | 2.5.1.47 | BCPNCO_04920 or BCPNCO_11455 | -
cysteine synthase (Selenide) | O-Acetyl-L-serine + Selenide <=> H+ + Acetate + L-Selenocysteine | cytosol | 2.5.1.47 | BCPNCO_04920 or BCPNCO_11455 | -
O3-Acetyl-L-serine acetate-lyase (adding hydrogen sulfide) | O-Acetyl-L-serine + Selenide => H+ + Acetate + Selenocysteine | cytosol | 2.5.1.47 | BCPNCO_04920 or BCPNCO_11455 | -
Selenocystathionine L-homocysteine-lyase (deaminating) | H2O + Selenocystathionine => Pyruvate + NH3 + Selenohomocysteine | cytosol | 4.4.1.13, 4.4.1.6, 4.4.1.8 | BCPNCO_00570 or BCPNCO_02185 or BCPNCO_04915 or BCPNCO_14250 | -
O3-acetyl-L-serine:thiosulfate 2-amino-2-carboxyethyltransferase (reducing, L-cysteine-forming) | O-Acetyl-L-serine + H2S2O3 + trdrd => H+ + Acetate + L-Cysteine + Sulfite + trdox | cytosol | 2.5.1.49 | BCPNCO_00570 or BCPNCO_02180 or BCPNCO_02185 or BCPNCO_04915 or BCPNCO_04920 or BCPNCO_11455 or BCPNCO_14250 | -
L-Cysteine hydrogen-sulfide-lyase (deaminating; pyruvate-forming) | H2O + L-Cysteine => H+ + Pyruvate + NH3 + H2S | cytosol | 4.4.1.1, 4.2.1.15 | BCPNCO_00570 or BCPNCO_02180 or BCPNCO_02185 or BCPNCO_04915 or BCPNCO_14250 | -
O3-acetyl-L-serine:hydrogen-sulfide 2-amino-2-carboxyethyltransferase | H2S + O-Acetyl-L-serine => Acetate + L-Cysteine | cytosol | 2.5.1.47 | BCPNCO_04920 or BCPNCO_11455 | -
S-Alkyl-L-cysteine alkylthiol-lyase (deaminating) | H2O + H+ + S-Alkyl-L-cysteine => Pyruvate + NH3 + Alkyl thiol | cytosol | 4.4.1.13, 4.4.1.6, 4.4.1.8 | BCPNCO_00570 or BCPNCO_02185 or BCPNCO_04915 or BCPNCO_14250 | -
RS-CH2-CH(NH3+)COO- thiol-lyase (deaminating) | H2O + H+ + S-Aryl-L-cysteine => Pyruvate + NH3 + RSH | cytosol | 4.4.1.13, 4.4.1.6, 4.4.1.8 | BCPNCO_00570 or BCPNCO_02185 or BCPNCO_04915 or BCPNCO_14250 | -
L-cystathionine L-homocysteine-lyase (deaminating; pyruvate-forming) | H2O + (2R)-2-azaniumyl-4-{[(2R)-2-azaniumyl-2-carboxylatoethyl]sulfanyl}butanoate => Pyruvate + NH3 + Homocysteine | cytosol | 4.4.1.13, 4.4.1.6, 4.4.1.8 | BCPNCO_00570 or BCPNCO_02185 or BCPNCO_04915 or BCPNCO_14250 | -